Cofactor and Prosthetic Group Biosynthesis in an organism or community that the file does not name
Subsystem of bin69.mdl (vicru93/Community-scale-metabolic-modelling-in-AD), a genome-scale metabolic model of an organism or community that the file does not name. It holds 6 reactions.
The model file names no subsystems; reactions are grouped by the subsystem or pathway that their identifiers have in BiGG, VMH, KEGG or MetaCyc, so a group may be only a fragment of its pathway.

reaction | equation | compartment | EC | gene rule | PMID
O-Succinylbenzoyl-CoA 1,4-dihydroxy-2-naphthoate-lyase | Succinylbenzoyl-CoA => CoA + 1-4-Dihydroxy-2-naphthoate | cytosol | 4.1.3.36 | - | -
2-octaprenyl-6-methoxyphenol hydroxylase (anaerobic) | 2-Octaprenyl-6-methoxyphenol + 3 H2O + 2 ATP + NAD => 2-Octaprenyl-6-methoxy-1,4-benzoquinol + NADH + 2 ADP + 2 Phosphate + 3 H+ | cytosol | - | - | -
protoporphyrinogen oxidase (anaerobic) | ProtoporphyrinogenIX + 3 Fumarate => Protoporphyrin + 3 Succinate | cytosol | 1.3.3.4 | - | -
S-adenosylmethione:2-demethylmenaquinone methyltransferase | S-Adenosyl-L-methionine + 2-Demethylmenaquinone 8 => S-Adenosyl-homocysteine + H+ + Menaquinone 8 | cytosol | - | - | -
2-Octaprenyl-3-methyl-6-methoxy-1,4-benzoquinol hydroxylase (anaerobic) | 2-Octaprenyl3-methyl-6-methoxy- 1,4-benzoquinol + 3 H2O + 2 ATP + NAD => NADH + 2 ADP + 2 Phosphate + 3 H+ + 2-Octaprenyl-3-methyl-5-hydroxy-6-methoxy-1,4-benzoquinol | cytosol | - | - | -
2-Octaprenylphenol hydroxylase (anaerobic) | 2-Octaprenylphenol + 3 H2O + 2 ATP + NAD => 2-Octaprenyl-6-hydroxyphenol + NADH + 2 ADP + 2 Phosphate + 3 H+ | cytosol | - | - | -